Cardiolipin Biosynthesis CL(18:2(9Z,12Z)/16:1(9Z)/18:4(6Z,9Z,12Z,15Z)/16:0) (SMP0294862, PW300504)

Organism: Mus musculus
Category: Metabolite Pathway / Metabolic
Propagated by homology from PW218796

Description
Cardiolipin (CL) is an important component of the inner mitochondrial membrane where it constitutes about 20% of the total lipid composition. It is essential for the optimal function of numerous enzymes that are involved in mitochondrial energy metabolism (Wikipedia). Cardiolipin biosynthesis occurs mainly in the mitochondria, but there also exists an alternative synthesis route for CDP-diacylglycerol that takes place in the endoplasmic reticulum. This second route may supplement this pathway. All membrane-localized enzymes are coloured dark green in the image. First, dihydroxyacetone phosphate (or glycerone phosphate) from glycolysis is used by the cytosolic enzyme glycerol-3-phosphate dehydrogenase [NAD(+)] to synthesize sn-glycerol 3-phosphate. Second, the mitochondrial outer membrane enzyme glycerol-3-phosphate acyltransferase esterifies an acyl-group to the sn-1 position of sn-glycerol 3-phosphate to form 1-acyl-sn-glycerol 3-phosphate (lysophosphatidic acid or LPA). Third, the enzyme 1-acyl-sn-glycerol-3-phosphate acyltransferase converts LPA into phosphatidic acid (PA or 1,2-diacyl-sn-glycerol 3-phosphate) by esterifying an acyl-group to the sn-2 position of the glycerol backbone. PA is then transferred to the inner mitochondrial membrane to continue cardiolipin synthesis. Fourth, magnesium-dependent phosphatidate cytidylyltransferase catalyzes the conversion of PA into CDP-diacylglycerol. Fifth, CDP-diacylglycerol--glycerol-3-phosphate 3-phosphatidyltransferase synthesizes phosphatidylglycerophosphate (PGP). Sixth, phosphatidylglycerophosphatase and protein-tyrosine phosphatase dephosphorylates PGP to form phosphatidylglycerol (PG). Last, cardiolipin synthase catalyzes the synthesis of cardiolipin by transferring a phosphatidyl group from a second CDP-diacylglycerol to PG. It requires a divalent metal cation cofactor.

Proteins
Glycerol-3-phosphate dehydrogenase [NAD(+)], cytoplasmic (Gpd1, P13707); Glycerol-3-phosphate dehydrogenase [NAD(+)], cytoplasmic (Gpd1, Q5DTS5); 1-Acyl-sn-glycerol-3-phosphate acyltransferase epsilon (Agpat5, Q9D1E8); 1-acyl-sn-glycerol-3-phosphate acyltransferase epsilon (Agpat5, Q8CGN6); Phosphatidate cytidylyltransferase 2 (Cds2, Q99L43); Phosphatidate cytidylyltransferase 2 (Cds2, Q6NSU1); CDP-diacylglycerol--glycerol-3-phosphate 3-phosphatidyltransferase, mitochondrial (Pgs1, Q8BHF7); CDP-diacylglycerol--glycerol-3-phosphate 3-phosphatidyltransferase, mitochondrial (Pgs1, Q8R4R7); Phosphatidylglycerophosphatase and protein-tyrosine phosphatase 1 (Ptpmt1, Q66GT5); Phosphatidylglycerophosphatase and protein-tyrosine phosphatase 1 (Ptpmt1, Q9D622); Glycerol-3-phosphate acyltransferase; Cardiolipin synthase

Genes in the diagram
Gpam, Crls1

Metabolites
CDP-DG(18:2(9Z,12Z)/16:1(9Z)); Coenzyme A; Cytidine monophosphate; Cytidine triphosphate; Dihydroxyacetone phosphate; Glycerol 3-phosphate; Hydrogen Ion; Linoleoyl-CoA; LysoPA(18:2(9Z,12Z)/0:0); NAD; NADH; PA(18:2(9Z,12Z)/16:1(9Z)); Palmitoleyl-CoA; PG(16:0/16:0); PGP(18:2(9Z,12Z)/16:1(9Z)); Phosphate; Pyrophosphate; Water

Reactions among these elements
1. Dihydroxyacetone phosphate + NADH => Glycerol 3-phosphate + NAD; catalyst: Glycerol-3-phosphate dehydrogenase [NAD(+)], cytoplasmic (Gpd1)
2. Linoleoyl-CoA + Glycerol 3-phosphate => Coenzyme A + LysoPA(18:2(9Z,12Z)/0:0); catalyst: Glycerol-3-phosphate acyltransferase (Gpam), glycerol-3-phosphate acyltransferase
3. LysoPA(18:2(9Z,12Z)/0:0) + Palmitoleyl-CoA => PA(18:2(9Z,12Z)/16:1(9Z)) + Coenzyme A; catalyst: 1-Acyl-sn-glycerol-3-phosphate acyltransferase epsilon (Agpat5)
4. Cytidine triphosphate + PA(18:2(9Z,12Z)/16:1(9Z)) => Pyrophosphate + CDP-DG(18:2(9Z,12Z)/16:1(9Z)); catalyst: Phosphatidate cytidylyltransferase 2 (Cds2)
5. CDP-DG(18:2(9Z,12Z)/16:1(9Z)) + Glycerol 3-phosphate => PGP(18:2(9Z,12Z)/16:1(9Z)) + Cytidine monophosphate; catalyst: CDP-diacylglycerol--glycerol-3-phosphate 3-phosphatidyltransferase, mitochondrial (Pgs1)

References
PMID 3027100, PMID 3755721, PMID 3015943, PMID 1721057, PMID 16682971, PMID 16141072